Cardiolipin Biosynthesis CL(20:5(5Z,8Z,11Z,14Z,17Z)/16:1(9Z)/20:2(11Z,14Z)/16:1(9Z)) (SMP0236658)

Organism: Homo sapiens
Category: Metabolite Pathway / Metabolic

Description:
Cardiolipin (CL) is an important component of the inner mitochondrial membrane where it constitutes about 20% of the total lipid composition. It is essential for the optimal function of numerous enzymes that are involved in mitochondrial energy metabolism (Wikipedia). Cardiolipin biosynthesis occurs mainly in the mitochondria, but there also exists an alternative synthesis route for CDP-diacylglycerol that takes place in the endoplasmic reticulum. This second route may supplement this pathway. All membrane-localized enzymes are coloured dark green in the image. First, dihydroxyacetone phosphate (or glycerone phosphate) from glycolysis is used by the cytosolic enzyme glycerol-3-phosphate dehydrogenase [NAD(+)] to synthesize sn-glycerol 3-phosphate. Second, the mitochondrial outer membrane enzyme glycerol-3-phosphate acyltransferase esterifies an acyl-group to the sn-1 position of sn-glycerol 3-phosphate to form 1-acyl-sn-glycerol 3-phosphate (lysophosphatidic acid or LPA). Third, the enzyme 1-acyl-sn-glycerol-3-phosphate acyltransferase converts LPA into phosphatidic acid (PA or 1,2-diacyl-sn-glycerol 3-phosphate) by esterifying an acyl-group to the sn-2 position of the glycerol backbone. PA is then transferred to the inner mitochondrial membrane to continue cardiolipin synthesis. Fourth, magnesium-dependent phosphatidate cytidylyltransferase catalyzes the conversion of PA into CDP-diacylglycerol. Fifth, CDP-diacylglycerol--glycerol-3-phosphate 3-phosphatidyltransferase synthesizes phosphatidylglycerophosphate (PGP). Sixth, phosphatidylglycerophosphatase and protein-tyrosine phosphatase dephosphorylates PGP to form phosphatidylglycerol (PG). Last, cardiolipin synthase catalyzes the synthesis of cardiolipin by transferring a phosphatidyl group from a second CDP-diacylglycerol to PG. It requires a divalent metal cation cofactor.

Proteins:
Glycerol-3-phosphate dehydrogenase [NAD(+)], cytoplasmic (GPD1, P21695); 1-Acyl-sn-glycerol-3-phosphate acyltransferase epsilon (AGPAT5, Q9NUQ2); Phosphatidate cytidylyltransferase 2 (CDS2, O95674); CDP-diacylglycerol--glycerol-3-phosphate 3-phosphatidyltransferase, mitochondrial (PGS1, Q32NB8); Phosphatidylglycerophosphatase and protein-tyrosine phosphatase 1 (PTPMT1, Q8WUK0); Cardiolipin synthase (CRLS1, Q9UJA2); Glycerol-3-phosphate acyltransferase

Genes in the diagram:
GPAM

Metabolites:
Coenzyme A; Cytidine monophosphate; Cytidine triphosphate; Dihydroxyacetone phosphate; Eicosapentaenoyl-CoA; Glycerol 3-phosphate; Hydrogen Ion; LysoPA(20:5(5Z,8Z,11Z,14Z,17Z)/0:0); NAD; NADH; PA(20:5(5Z,8Z,11Z,14Z,17Z)/16:1(9Z)); Palmitoleyl-CoA; PG(16:0/16:0); Phosphate; Pyrophosphate; Water

Reactions among these elements:
1. Dihydroxyacetone phosphate + NADH => Glycerol 3-phosphate + NAD; enzyme: Glycerol-3-phosphate dehydrogenase [NAD(+)], cytoplasmic (GPD1)
2. Eicosapentaenoyl-CoA + Glycerol 3-phosphate => Coenzyme A + LysoPA(20:5(5Z,8Z,11Z,14Z,17Z)/0:0); enzyme: Glycerol-3-phosphate acyltransferase (GPAM)

References:
PMID 16678169, PMID 21173190, PMID 22409430, PMID 16460752, PMID 24549054, PMID 7772607, PMID 14702039, PMID 17974005